AGORA2 Enterococcus faecium UAA714: Tyrosine metabolism
Organism: Enterococcus faecium UAA714
5 reactions and 8 genes.

1. 3-Hydroxy-L-Tyrosine Carboxy-Lyase, EC 4.1.1.28
   L-dopa + H+ => CO2 + Dopamine  (cytosol)
   Genes: 1157453.3.2645.peg or 1157453.3.2710.peg
   MetaNetX MNXR94896

2. prephenate dehydrogenase, EC 1.3.1.12
   NAD+ + Prephenate => 3-(4-hydroxyphenyl)pyruvate + CO2 + NADH  (cytosol)
   Genes: 1157453.3.1989_15.peg
   MetaNetX MNXR4402

3. Tyrosine Transaminase, EC 2.6.1.1, 2.6.1.5, 2.6.1.57, 2.6.1.9
   2-Oxoglutarate + L-tyrosine <=> 3-(4-hydroxyphenyl)pyruvate + L-glutamate  (cytosol)
   Genes: 1157453.3.2116_21.peg or 1157453.3.345_21.peg or 1157453.3.525_21.peg or 1157453.3.671_21.peg
   KEGG R00734; MetaNetX MNXR105000

4. PrephenateNADP+ oxidoreductase(decarboxylating), EC 1.3.1.13
   NADP+ + Prephenate => 3-(4-hydroxyphenyl)pyruvate + CO2 + NADPH  (cytosol)
   Genes: SIW_RS09225
   MetaNetX MNXR4403

5. L-Tyrosine Carboxy-Lyase, EC 4.1.1.25, 4.1.1.28
   H+ + L-tyrosine => CO2 + Tyramine  (cytosol)
   Genes: 1157453.3.2645.peg or 1157453.3.2710.peg
   KEGG R00736; MetaNetX MNXR104990